# Biosynthesis of secondary metabolites - Vagococcus penaei (part 2 of 2)
KEGG pathway vpi01110
Organism: Vagococcus penaei (Prokaryotes > Bacteria > Bacilli > Vagococcus)
The steps and any description are KEGG's general ones. This genome's genes are matched to them by orthology.

Further reactions
  2-Phospho-D-glycerate <=> Phosphoenolpyruvate. 2-Phospho-D-glycerate <=> Phosphoenolpyruvate + H2O (R00658, EC 4.2.1.11). Catalysed by enolase 1/2/3: BW732_03205.
  2-Phospho-D-glycerate <=> 3-Phospho-D-glycerate (R01518, EC 5.4.2.11, 5.4.2.12). Catalysed by 2,3-bisphosphoglycerate-dependent phosphoglycerate mutase: gpmA (BW732_06180); 2,3-bisphosphoglycerate-independent phosphoglycerate mutase: BW732_03210.
  Ammonia <=> Carbamoyl phosphate. ATP + Ammonia + HCO3- <=> ADP + Carbamoyl phosphate + H2O (R00150, EC 2.7.2.2). Catalysed by carbamate kinase: BW732_06955, BW732_07900.
  Ammonia <=> L-Glutamine. L-Glutamine + H2O <=> L-Glutamate + Ammonia (R00256, EC 3.5.1.2, 6.3.5.5). Catalysed by carbamoyl-phosphate synthase large subunit: BW732_00445; carbamoyl-phosphate synthase small subunit: BW732_00440; phosphoribosylformylglycinamidine synthase subunit PurQ / glutaminase: BW732_02810.
  L-Proline <=> (S)-1-Pyrroline-5-carboxylate. L-Proline + NAD+ <=> (S)-1-Pyrroline-5-carboxylate + NADH + H+ (R01248, EC 1.5.1.2). Catalysed by pyrroline-5-carboxylate reductase: BW732_11080.
  L-Proline <=> (S)-1-Pyrroline-5-carboxylate. L-Proline + NADP+ <=> (S)-1-Pyrroline-5-carboxylate + NADPH + H+ (R01251, EC 1.5.1.2). Catalysed by pyrroline-5-carboxylate reductase: BW732_11080.
  ATP + Glycerol <=> ADP + sn-Glycerol 3-phosphate (R00847, EC 2.7.1.30). Catalysed by glycerol kinase: BW732_05060.
  Links Glycerol and Glycerone. Glycerol + NAD+ <=> Glycerone + NADH + H+ (R01034, EC 1.1.1.6). Catalysed by glycerol dehydrogenase: gldA (BW732_02125); glycerol dehydrogenase: BW732_00300.
  Links D-Glyceraldehyde and D-Glycerate. D-Glyceraldehyde + NAD+ + H2O <=> D-Glycerate + NADH + H+ (R01752, EC 1.2.1.3). Catalysed by aldehyde dehydrogenase (NAD+): BW732_09025, BW732_11065.
  Phosphatidate <=> CDP-diacylglycerol. CTP + Phosphatidate <=> Diphosphate + CDP-diacylglycerol (R01799, EC 2.7.7.41). Catalysed by phosphatidate cytidylyltransferase: BW732_02525.
  Phosphatidate <=> 1-Acyl-sn-glycerol 3-phosphate. Phosphatidate + CoA <=> 1-Acyl-sn-glycerol 3-phosphate + Acyl-CoA (R02241, EC 2.3.1.51). Catalysed by 1-acyl-sn-glycerol-3-phosphate acyltransferase: BW732_04195.
  1,2-Diacyl-sn-glycerol <=> Phosphatidate. ATP + 1,2-Diacyl-sn-glycerol <=> ADP + Phosphatidate (R02240, EC 2.7.1.107). Catalysed by diacylglycerol kinase (ATP): BW732_00900, BW732_08015.
  L-Glutamate 5-semialdehyde <=> L-Glutamyl 5-phosphate. L-Glutamate 5-semialdehyde + Orthophosphate + NADP+ <=> L-Glutamyl 5-phosphate + NADPH + H+ (R03313, EC 1.2.1.41). Catalysed by glutamate-5-semialdehyde dehydrogenase: BW732_04490.
  sn-Glycerol 3-phosphate <=> Glycerone phosphate. sn-Glycerol 3-phosphate + NAD+ <=> Glycerone phosphate + NADH + H+ (R00842, EC 1.1.1.94). Catalysed by glycerol-3-phosphate dehydrogenase (NAD(P)+): BW732_08860.
  sn-Glycerol 3-phosphate <=> Glycerone phosphate. sn-Glycerol 3-phosphate + NADP+ <=> Glycerone phosphate + NADPH + H+ (R00844, EC 1.1.1.94). Catalysed by glycerol-3-phosphate dehydrogenase (NAD(P)+): BW732_08860.
  sn-Glycerol 3-phosphate <=> Glycerone phosphate. sn-Glycerol 3-phosphate + FAD <=> Glycerone phosphate + FADH2 (R00848, EC 1.1.5.3). Catalysed by glycerol-3-phosphate dehydrogenase: BW732_10620.
  sn-Glycerol 3-phosphate <=> 1-Acyl-sn-glycerol 3-phosphate. Acyl phosphate + sn-Glycerol 3-phosphate <=> 1-Acyl-sn-glycerol 3-phosphate + Orthophosphate (R12241, EC 2.3.1.275). Catalysed by acyl phosphate:glycerol-3-phosphate acyltransferase: BW732_00330.
  D-Ribulose 5-phosphate <=> D-Xylulose 5-phosphate (R01529, EC 5.1.3.1). Catalysed by ribulose-phosphate 3-epimerase: BW732_07430.
  D-Fructose 6-phosphate <=> D-Fructose 1,6-bisphosphate. ATP + D-Fructose 6-phosphate <=> ADP + D-Fructose 1,6-bisphosphate (R00756, EC 2.7.1.11). Catalysed by 6-phosphofructokinase 1: BW732_00135.
  D-Fructose 1,6-bisphosphate <=> Glycerone phosphate + D-Glyceraldehyde 3-phosphate (R01068, EC 4.1.2.13). Catalysed by fructose-bisphosphate aldolase, class I: BW732_09670; fructose-bisphosphate aldolase, class II: BW732_02855, BW732_09030.
  D-Glyceraldehyde 3-phosphate <=> Glycerone phosphate (R01015, EC 5.3.1.1). Catalysed by triosephosphate isomerase (TIM): BW732_02850, BW732_03215.
  D-Glyceraldehyde 3-phosphate <=> 3-Phospho-D-glyceroyl phosphate. D-Glyceraldehyde 3-phosphate + Orthophosphate + NAD+ <=> 3-Phospho-D-glyceroyl phosphate + NADH + H+ (R01061, EC 1.2.1.12). Catalysed by glyceraldehyde 3-phosphate dehydrogenase (phosphorylating): BW732_03225.
  D-Glyceraldehyde 3-phosphate + D-Fructose 6-phosphate <=> D-Erythrose 4-phosphate + D-Xylulose 5-phosphate. D-Fructose 6-phosphate + D-Glyceraldehyde 3-phosphate <=> D-Erythrose 4-phosphate + D-Xylulose 5-phosphate (R01067, EC 2.2.1.1). Catalysed by transketolase: BW732_03740.
  D-Glyceraldehyde 3-phosphate + Sedoheptulose 7-phosphate <=> D-Xylulose 5-phosphate + D-Ribose 5-phosphate. Sedoheptulose 7-phosphate + D-Glyceraldehyde 3-phosphate <=> D-Ribose 5-phosphate + D-Xylulose 5-phosphate (R01641, EC 2.2.1.1). Catalysed by transketolase: BW732_03740.
  D-Ribose 5-phosphate <=> 5-Phospho-alpha-D-ribose 1-diphosphate. ATP + D-Ribose 5-phosphate <=> AMP + 5-Phospho-alpha-D-ribose 1-diphosphate (R01049, EC 2.7.6.1). Catalysed by ribose-phosphate pyrophosphokinase: BW732_04245.
  D-Ribose 5-phosphate <=> D-Ribulose 5-phosphate (R01056, EC 5.3.1.6). Catalysed by ribose 5-phosphate isomerase A: BW732_06175; ribose 5-phosphate isomerase B: BW732_03440.
  D-Glyceraldehyde 3-phosphate + Sedoheptulose 7-phosphate <=> D-Erythrose 4-phosphate + D-Fructose 6-phosphate. Sedoheptulose 7-phosphate + D-Glyceraldehyde 3-phosphate <=> D-Erythrose 4-phosphate + D-Fructose 6-phosphate (R08575, EC 2.2.1.2). Catalysed by transaldolase: BW732_05545.
  D-Fructose 6-phosphate <=> D-Fructose 1,6-bisphosphate. D-Fructose 1,6-bisphosphate + H2O <=> D-Fructose 6-phosphate + Orthophosphate (R00762, EC 3.1.3.11). Catalysed by fructose-1,6-bisphosphatase III: BW732_02095.
  2-Oxoadipate <=> Glutaryl-CoA. 2-Oxoadipate + CoA + NAD+ <=> Glutaryl-CoA + CO2 + NADH + H+ (R01933, EC 1.2.1.-). Catalysed by dihydrolipoyl dehydrogenase: BW732_01650, BW732_03270, BW732_10980.
  Glutaryl-CoA <=> Crotonoyl-CoA. Glutaryl-CoA + Electron-transferring flavoprotein <=> Crotonoyl-CoA + Reduced electron-transferring flavoprotein + CO2 (R02488, EC 1.3.8.6). Catalysed by glutaryl-CoA dehydrogenase: BW732_07135, BW732_10920.
  Deacetylcephalosporin C <=> Cephalosporin C. Cephalosporin C + H2O <=> Deacetylcephalosporin C + Acetate (R03062, EC 3.1.1.41). Catalysed by cephalosporin-C deacetylase: BW732_08695.
  meso-2,6-Diaminoheptanedioate <=> L-2-Amino-6-oxoheptanedioate. meso-2,6-Diaminoheptanedioate + NADP+ + H2O <=> L-2-Amino-6-oxoheptanedioate + Ammonia + NADPH + H+ (R02755, EC 1.4.1.16). Catalysed by diaminopimelate dehydrogenase: BW732_00470.
  L-Arginine <=> L-Citrulline. L-Arginine + H2O <=> L-Citrulline + Ammonia (R00552, EC 3.5.3.6). Catalysed by arginine deiminase: BW732_06945.
  Prephenate <=> 3-(4-Hydroxyphenyl)pyruvate. Prephenate + NAD+ <=> 3-(4-Hydroxyphenyl)pyruvate + CO2 + NADH + H+ (R01728, EC 1.3.1.12). Catalysed by prephenate dehydrogenase: BW732_00195.
  D-Glucose 1-phosphate <=> alpha-D-Glucose 6-phosphate (R00959, EC 5.4.2.2). Catalysed by phosphoglucomutase: BW732_01225.
  alpha-D-Glucose 6-phosphate <=> beta-D-Glucose 6-phosphate (R02739, EC 5.3.1.9). Catalysed by glucose-6-phosphate isomerase: pgi (BW732_00825).
  beta-D-Glucose 6-phosphate <=> D-Glucono-1,5-lactone 6-phosphate. beta-D-Glucose 6-phosphate + NADP+ <=> D-Glucono-1,5-lactone 6-phosphate + NADPH + H+ (R02736, EC 1.1.1.363, 1.1.1.49). Catalysed by glucose-6-phosphate 1-dehydrogenase: BW732_09450.
  D-Glucono-1,5-lactone 6-phosphate <=> 6-Phospho-D-gluconate. D-Glucono-1,5-lactone 6-phosphate + H2O <=> 6-Phospho-D-gluconate (R02035, EC 3.1.1.31). Catalysed by 6-phosphogluconolactonase: BW732_09555.
  6-Phospho-D-gluconate <=> D-Ribulose 5-phosphate. 6-Phospho-D-gluconate + NADP+ <=> D-Ribulose 5-phosphate + CO2 + NADPH + H+ (R01528, EC 1.1.1.44). Catalysed by 6-phosphogluconate dehydrogenase: BW732_01495, BW732_04640.
  6-Phospho-D-gluconate <=> D-Ribulose 5-phosphate. 6-Phospho-D-gluconate + NAD+ <=> D-Ribulose 5-phosphate + CO2 + NADH + H+ (R10221, EC 1.1.1.343). Catalysed by 6-phosphogluconate dehydrogenase: BW732_01495, BW732_04640.
  beta-D-Glucose 6-phosphate <=> D-Glucono-1,5-lactone 6-phosphate. beta-D-Glucose 6-phosphate + NAD+ <=> D-Glucono-1,5-lactone 6-phosphate + NADH + H+ (R10907, EC 1.1.1.363). Catalysed by glucose-6-phosphate 1-dehydrogenase: BW732_09450.
  alpha-D-Glucose 6-phosphate <=> beta-D-Fructose 6-phosphate (R02740, EC 5.3.1.9). Catalysed by glucose-6-phosphate isomerase: pgi.
  alpha-D-Glucose 6-phosphate <=> D-Fructose 6-phosphate (R13199, EC 5.3.1.9). Catalysed by glucose-6-phosphate isomerase: pgi.
  D-Glucose 1-phosphate <=> D-Glucose 6-phosphate (R08639, EC 5.4.2.2). Catalysed by phosphoglucomutase: BW732_01225.
  D-Glucose 6-phosphate <=> D-Glucose. ATP + D-Glucose <=> ADP + D-Glucose 6-phosphate (R00299, EC 2.7.1.2). Catalysed by glucokinase: BW732_02350.
  D-Gluconic acid <=> 6-Phospho-D-gluconate. ATP + D-Gluconic acid <=> ADP + 6-Phospho-D-gluconate (R01737, EC 2.7.1.12). Catalysed by gluconokinase: BW732_02840.
  D-Glucose 6-phosphate <=> D-Fructose 6-phosphate (R00771, EC 5.3.1.9). Catalysed by glucose-6-phosphate isomerase: pgi.
  1D-myo-Inositol 3-phosphate <=> myo-Inositol. 1D-myo-Inositol 3-phosphate + H2O <=> myo-Inositol + Orthophosphate (R01187, EC 3.1.3.25). Catalysed by myo-inositol-1(or 4)-monophosphatase: BW732_00290.
  myo-Inositol <=> 2,4,6/3,5-Pentahydroxycyclohexanone. myo-Inositol + NAD+ <=> 2,4,6/3,5-Pentahydroxycyclohexanone + NADH + H+ (R01183, EC 1.1.1.18). Catalysed by myo-inositol 2-dehydrogenase / D-chiro-inositol 1-dehydrogenase: BW732_08525.
  Starch <=> Maltose + Dextrin. Starch <=> Dextrin + Maltose (R02112, EC 3.2.1.133). Catalysed by cyclomaltodextrinase / maltogenic alpha-amylase / neopullulanase: BW732_10580.
  Maltodextrin <=> Maltose. Maltodextrin + H2O <=> Maltose (R11262, EC 3.2.1.133). Catalysed by cyclomaltodextrinase / maltogenic alpha-amylase / neopullulanase: BW732_10580.
  Penicillin <=> 6-Aminopenicillanate. Penicillin + H2O <=> Carboxylate + 6-Aminopenicillanate (R02170, EC 3.5.1.11). Catalysed by penicillin V amidase: BW732_00380, BW732_03940.
  Penicillin <=> Penicilloic acid. Penicillin + H2O <=> Penicilloic acid (R06363, EC 3.5.2.6). Catalysed by beta-lactamase class A: BW732_03190.
  Aminofructose 6-phosphate <=> Iminoerythrose 4-phosphate. Aminofructose 6-phosphate + D-Ribose 5-phosphate <=> Iminoerythrose 4-phosphate + Sedoheptulose 7-phosphate (R06590, EC 2.2.1.1). Catalysed by transketolase: BW732_03740.
  AMP <=> ADP. ATP + AMP <=> 2 ADP (R00127, EC 2.7.4.3). Catalysed by adenylate kinase: BW732_06040.
  IMP <=> 1-(5'-Phosphoribosyl)-5-formamido-4-imidazolecarboxamide. IMP + H2O <=> 1-(5'-Phosphoribosyl)-5-formamido-4-imidazolecarboxamide (R01127, EC 3.5.4.10). Catalysed by phosphoribosylaminoimidazolecarboxamide formyltransferase / IMP cyclohydrolase: BW732_02785.
  IMP <=> Xanthosine 5'-phosphate. IMP + NAD+ + H2O <=> Xanthosine 5'-phosphate + NADH + H+ (R01130, EC 1.1.1.205). Catalysed by IMP dehydrogenase: BW732_06355.
  Xanthosine 5'-phosphate <=> Xanthine. Xanthosine 5'-phosphate + Diphosphate <=> Xanthine + 5-Phospho-alpha-D-ribose 1-diphosphate (R02142, EC 2.4.2.22, 2.4.2.8). Catalysed by hypoxanthine phosphoribosyltransferase: BW732_06855; xanthine phosphoribosyltransferase: BW732_08950.
  Xanthosine <=> Xanthine. Xanthosine + Orthophosphate <=> Xanthine + alpha-D-Ribose 1-phosphate (R02297, EC 2.4.2.1). Catalysed by purine-nucleoside phosphorylase: BW732_06600; purine-nucleoside phosphorylase: BW732_06605.
  L-Asparagine <=> L-Aspartate. L-Asparagine + H2O <=> L-Aspartate + Ammonia (R00485, EC 3.5.1.1). Catalysed by L-asparaginase: BW732_11145.
  L-Asparagine <=> L-Aspartate. ATP + L-Aspartate + L-Glutamine + H2O <=> AMP + Diphosphate + L-Asparagine + L-Glutamate (R00578, EC 6.3.5.4). Catalysed by asparagine synthase (glutamine-hydrolysing): BW732_06705.
  (S)-Lactate <=> Pyruvate. (S)-Lactate + NAD+ <=> Pyruvate + NADH + H+ (R00703, EC 1.1.1.27). Catalysed by L-lactate dehydrogenase: BW732_01375, BW732_06815.
  Ethanol <=> Acetaldehyde. Ethanol + NAD+ <=> Acetaldehyde + NADH + H+ (R00754, EC 1.1.1.1). Catalysed by acetaldehyde dehydrogenase / alcohol dehydrogenase: BW732_07190, BW732_11090.
  5-Phosphoribosylamine <=> 5-Phospho-alpha-D-ribose 1-diphosphate. 5-Phosphoribosylamine + Diphosphate + L-Glutamate <=> L-Glutamine + 5-Phospho-alpha-D-ribose 1-diphosphate + H2O (R01072, EC 2.4.2.14). Catalysed by amidophosphoribosyltransferase: BW732_02800.
  L-Leucine <=> 4-Methyl-2-oxopentanoate. L-Leucine + 2-Oxoglutarate <=> 4-Methyl-2-oxopentanoate + L-Glutamate (R01090, EC 2.6.1.42). Catalysed by branched-chain amino acid aminotransferase: BW732_03840.
  alpha-D-Glucose <=> beta-D-Glucose (R01602, EC 5.1.3.3). Catalysed by aldose 1-epimerase: BW732_00735, BW732_08210, BW732_08260.
  beta-D-Glucose <=> beta-D-Glucose 6-phosphate. ATP + beta-D-Glucose <=> ADP + beta-D-Glucose 6-phosphate (R01600, EC 2.7.1.2). Catalysed by glucokinase: BW732_02350.
  Apo-[acyl-carrier protein] <=> Acyl-carrier protein. CoA + Apo-[acyl-carrier protein] <=> Adenosine 3',5'-bisphosphate + Acyl-carrier protein (R01625, EC 2.7.8.7). Catalysed by holo-[acyl-carrier protein] synthase: BW732_07365.
  alpha-D-Glucose <=> alpha-D-Glucose 6-phosphate. ATP + alpha-D-Glucose <=> ADP + alpha-D-Glucose 6-phosphate (R01786, EC 2.7.1.2). Catalysed by glucokinase: BW732_02350.
  Prunasin <=> Mandelonitrile. Prunasin + H2O <=> Mandelonitrile + D-Glucose (R02558, EC 3.2.1.21). Catalysed by beta-glucosidase: BW732_08705.
  (R,R)-Butane-2,3-diol <=> (R)-Acetoin. (R,R)-Butane-2,3-diol + NAD+ <=> (R)-Acetoin + NADH + H+ (R02946, EC 1.1.1.4). Catalysed by meso-butanediol dehydrogenase / (S,S)-butanediol dehydrogenase / diacetyl reductase: BW732_01425, BW732_04810.
  Prunasin <=> Amygdalin. Prunasin + D-Glucose <=> Amygdalin + H2O (R02985, EC 3.2.1.21). Catalysed by beta-glucosidase: BW732_08705.
  (S)-3-Hydroxybutanoyl-CoA <=> Crotonoyl-CoA. (S)-3-Hydroxybutanoyl-CoA <=> Crotonoyl-CoA + H2O (R03026, EC 4.2.1.150). Catalysed by short-chain-enoyl-CoA hydratase: BW732_04695, BW732_07155, BW732_10945.
  Links (S)-2-Methylbutanoyl-CoA and CoA. (S)-2-Methylbutanoyl-CoA + Enzyme N6-(dihydrolipoyl)lysine <=> CoA + [Dihydrolipoyllysine-residue (2-methylpropanoyl)transferase] S-(2-methylbutanoyl)dihydrolipoyllysine (R03174, EC 2.3.1.168). Catalysed by 2-oxoisovalerate dehydrogenase E2 component (dihydrolipoyl transacylase): BW732_10995.
  (S,S)-Butane-2,3-diol <=> (S)-Acetoin. (S,S)-Butane-2,3-diol + NAD+ <=> (S)-Acetoin + NADH + H+ (R03707, EC 1.1.1.76). Catalysed by meso-butanediol dehydrogenase / (S,S)-butanediol dehydrogenase / diacetyl reductase: BW732_01425, BW732_04810.
  5-Phosphoribosylamine <=> 5'-Phosphoribosylglycinamide. ATP + 5-Phosphoribosylamine + Glycine <=> ADP + Orthophosphate + 5'-Phosphoribosylglycinamide (R04144, EC 6.3.4.13). Catalysed by phosphoribosylamine---glycine ligase: BW732_02780.
  5'-Phosphoribosylglycinamide <=> 5'-Phosphoribosyl-N-formylglycinamide. 10-Formyltetrahydrofolate + 5'-Phosphoribosylglycinamide <=> Tetrahydrofolate + 5'-Phosphoribosyl-N-formylglycinamide (R04325, EC 2.1.2.2). Catalysed by phosphoribosylglycinamide formyltransferase 1: BW732_02790.
  5'-Phosphoribosyl-N-formylglycinamide <=> 2-(Formamido)-N1-(5'-phosphoribosyl)acetamidine. ATP + 5'-Phosphoribosyl-N-formylglycinamide + L-Glutamine + H2O <=> ADP + Orthophosphate + 2-(Formamido)-N1-(5'-phosphoribosyl)acetamidine + L-Glutamate (R04463, EC 6.3.5.3). Catalysed by phosphoribosylformylglycinamidine synthase subunit PurS: BW732_02815; phosphoribosylformylglycinamidine synthase subunit PurQ / glutaminase: BW732_02810; phosphoribosylformylglycinamidine synthase subunit PurL: BW732_02805.
  2-(Formamido)-N1-(5'-phosphoribosyl)acetamidine <=> Aminoimidazole ribotide. ATP + 2-(Formamido)-N1-(5'-phosphoribosyl)acetamidine <=> ADP + Orthophosphate + Aminoimidazole ribotide (R04208, EC 6.3.3.1). Catalysed by phosphoribosylformylglycinamidine cyclo-ligase: BW732_02795.
  Aminoimidazole ribotide <=> 5-Carboxyamino-1-(5-phospho-D-ribosyl)imidazole. ATP + Aminoimidazole ribotide + HCO3- <=> ADP + Orthophosphate + 5-Carboxyamino-1-(5-phospho-D-ribosyl)imidazole (R07404, EC 6.3.4.18). Catalysed by 5-(carboxyamino)imidazole ribonucleotide synthase: BW732_02830, BW732_08960.
  5-Carboxyamino-1-(5-phospho-D-ribosyl)imidazole <=> 1-(5-Phospho-D-ribosyl)-5-amino-4-imidazolecarboxylate (R07405, EC 5.4.99.18). Catalysed by 5-(carboxyamino)imidazole ribonucleotide mutase: BW732_02835.
  1-(5-Phospho-D-ribosyl)-5-amino-4-imidazolecarboxylate <=> 1-(5'-Phosphoribosyl)-5-amino-4-(N-succinocarboxamide)-imidazole. ATP + 1-(5-Phospho-D-ribosyl)-5-amino-4-imidazolecarboxylate + L-Aspartate <=> ADP + Orthophosphate + 1-(5'-Phosphoribosyl)-5-amino-4-(N-succinocarboxamide)-imidazole (R04591, EC 6.3.2.6). Catalysed by phosphoribosylaminoimidazole-succinocarboxamide synthase: BW732_02820.
  1-(5'-Phosphoribosyl)-5-amino-4-(N-succinocarboxamide)-imidazole <=> 1-(5'-Phosphoribosyl)-5-amino-4-imidazolecarboxamide. 1-(5'-Phosphoribosyl)-5-amino-4-(N-succinocarboxamide)-imidazole <=> Fumarate + 1-(5'-Phosphoribosyl)-5-amino-4-imidazolecarboxamide (R04559, EC 4.3.2.2). Catalysed by adenylosuccinate lyase: BW732_02825.
  1-(5'-Phosphoribosyl)-5-amino-4-imidazolecarboxamide <=> 1-(5'-Phosphoribosyl)-5-formamido-4-imidazolecarboxamide. 10-Formyltetrahydrofolate + 1-(5'-Phosphoribosyl)-5-amino-4-imidazolecarboxamide <=> Tetrahydrofolate + 1-(5'-Phosphoribosyl)-5-formamido-4-imidazolecarboxamide (R04560, EC 2.1.2.3). Catalysed by phosphoribosylaminoimidazolecarboxamide formyltransferase / IMP cyclohydrolase: BW732_02785.
  meso-2,3-Butanediol <=> (R)-Acetoin. meso-2,3-Butanediol + NAD+ <=> (R)-Acetoin + NADH + H+ (R10505, EC 1.1.1.-). Catalysed by meso-butanediol dehydrogenase / (S,S)-butanediol dehydrogenase / diacetyl reductase: BW732_01425, BW732_04810.
  Links Sinigrin and Sinigrin-6-phosphate. Sinigrin + Protein N(pi)-phospho-L-histidine <=> Sinigrin-6-phosphate + Protein histidine (R13791, EC 2.7.1.-). Catalysed by beta-glucoside PTS system EIICBA component: BW732_03455, BW732_04510.
  UDP-glucose <=> D-Glucose 1-phosphate. UTP + D-Glucose 1-phosphate <=> Diphosphate + UDP-glucose (R00289, EC 2.7.7.9). Catalysed by UTP--glucose-1-phosphate uridylyltransferase: BW732_08865.
  D-Fructose <=> D-Fructose 6-phosphate. ATP + D-Fructose <=> ADP + D-Fructose 6-phosphate (R00760, EC 2.7.1.4). Catalysed by fructokinase: BW732_09665.
  Sucrose <=> D-Fructose. Sucrose + H2O <=> D-Fructose + D-Glucose (R00801, EC 3.2.1.20, 3.2.1.26). Catalysed by alpha-glucosidase: BW732_10575; beta-fructofuranosidase: BW732_02155, BW732_03610.
  (S)-3-Methyl-2-oxopentanoic acid + Enzyme N6-(lipoyl)lysine <=> [Dihydrolipoyllysine-residue (2-methylpropanoyl)transferase] S-(2-methylbutanoyl)dihydrolipoyllysine + CO2 (R04225, EC 1.2.4.4). Catalysed by 2-oxoisovalerate dehydrogenase E1 component subunit alpha: BW732_10985; 2-oxoisovalerate dehydrogenase E1 component subunit beta: BW732_10990.
  Enzyme N6-(dihydrolipoyl)lysine + NAD+ <=> Enzyme N6-(lipoyl)lysine + NADH + H+ (R07618, EC 1.8.1.4). Catalysed by dihydrolipoyl dehydrogenase: BW732_01650, BW732_03270, BW732_10980.
  Sinigrin-6-phosphate + H2O <=> Allyl isothiocyanate + Sulfate + D-Glucose 6-phosphate (R13792, EC 3.2.1.86). Catalysed by 6-phospho-beta-glucosidase: BW732_03445, BW732_04505.

Other genes on the map
  BW732_08370: pyruvate, phosphate dikinase [K01006; EC 2.7.9.1]
  BW732_07465: phosphate acyltransferase [K03621; EC 2.3.1.274]

Modules complete in this genome
  Cysteine biosynthesis, serine => cysteine (M00021)
  C10-C20 isoprenoid biosynthesis, bacteria (M00364)
  Threonine biosynthesis, aspartate => homoserine => threonine (M00018)
